One subsystem of Path2Models BMID000000140877, a genome-scale metabolic model of Legionella pneumophila subsp. pneumophila (strain Philadelphia 1 / ATCC 33152 / DSM 7513): 38 reactions and 17 genes.
The model assigns no subsystems; reactions are grouped by the KEGG pathway of their KEGG reaction, so a group may be only a fragment of its pathway. Arrows are two-way because the pipeline did not curate directions.

reaction | equation | compartment | EC | gene rule | PMID
Palmitoyl-CoA:oxygen 2-oxidoreductase | H(+) + palmitoyl-CoA + FAD ⇌ H(+) + FADH2 + (E)-hexadec-2-enoyl-CoA | intracellular | 1.3.3.6, 1.3.8.7, 1.3.8.8, 1.3.8.9, 1.3.99.-, 1.3.99.13, 1.3.99.3 | lpg1726 | -
(S)-3-Hydroxyhexadecanoyl-CoA hydro-lyase | H2O + (E)-hexadec-2-enoyl-CoA ⇌ (S)-3-hydroxypalmitoyl-CoA | intracellular | 4.2.1.17, 4.2.1.74 | lpg1596 | -
(S)-3-Hydroxyhexadecanoyl-CoA:NAD+ oxidoreductase | H(+) + NADH(2-) + 3-oxopalmitoyl-CoA(4-) ⇌ NAD(+) + (S)-3-hydroxypalmitoyl-CoA | intracellular | 1.1.1.211, 1.1.1.35 | lpg1352 or lpg1596 | -
(S)-3-Hydroxybutanoyl-CoA:NAD+ oxidoreductase | H(+) + NADH(2-) + acetoacetyl-CoA(4-) ⇌ (S)-3-hydroxybutanoyl-CoA(4-) + NAD(+) | intracellular | 1.1.1.157, 1.1.1.211, 1.1.1.35 | lpg1352 or lpg1596 or lpg1942 | -
(S)-3-Hydroxybutanoyl-CoA hydro-lyase | H2O + crotonoyl-CoA(4-) ⇌ (S)-3-hydroxybutanoyl-CoA(4-) | intracellular | 4.2.1.-, 4.2.1.116, 4.2.1.17, 4.2.1.55 | lpg1596 or lpg0869 | -
(S)-3-Hydroxybutanoyl-CoA 3-epimerase | (R)-3-hydroxybutanoyl-CoA(4-) ⇌ (S)-3-hydroxybutanoyl-CoA(4-) | intracellular | 5.1.2.3 | lpg1596 | -
(S)-hydroxyhexanoyl-CoA:NAD+ oxidoreductase | H(+) + NADH(2-) + 3-oxohexanoyl-CoA ⇌ (S)-3-hydroxyhexanoyl-CoA + NAD(+) | intracellular | 1.1.1.211, 1.1.1.35 | lpg1352 or lpg1596 | -
(S)-Hydroxyhexanoyl-CoA hydro-lyase | H2O + trans-hex-2-enoyl-CoA ⇌ (S)-3-hydroxyhexanoyl-CoA | intracellular | 4.2.1.-, 4.2.1.17, 4.2.1.74 | lpg1596 | -
(S)-hydroxyoctanoyl-CoA:NAD+ oxidoreductase | H(+) + NADH(2-) + 3-oxooctanoyl-CoA ⇌ (S)-3-hydroxyoctanoyl-CoA + NAD(+) | intracellular | 1.1.1.211, 1.1.1.35 | lpg1352 or lpg1596 | -
(S)-Hydroxyoctanoyl-CoA hydro-lyase | H2O + trans-oct-2-enoyl-CoA ⇌ (S)-3-hydroxyoctanoyl-CoA | intracellular | 4.2.1.17, 4.2.1.74 | lpg1596 | -
(S)-hydroxydecanoyl-CoA:NAD+ oxidoreductase | H(+) + NADH(2-) + 3-oxodecanoyl-CoA ⇌ (S)-3-hydroxydecanoyl-CoA + NAD(+) | intracellular | 1.1.1.211, 1.1.1.35 | lpg1352 or lpg1596 | -
(S)-Hydroxydecanoyl-CoA hydro-lyase | H2O + trans-dec-2-enoyl-CoA ⇌ (S)-3-hydroxydecanoyl-CoA | intracellular | 4.2.1.17, 4.2.1.74 | lpg1596 | -
(S)-3-hydroxydodecanoyl-CoA:NAD+ oxidoreductase | H(+) + NADH(2-) + 3-oxolauroyl-CoA ⇌ (S)-3-hydroxylauroyl-CoA + NAD(+) | intracellular | 1.1.1.211, 1.1.1.35 | lpg1352 or lpg1596 | -
(S)-3-Hydroxydodecanoyl-CoA hydro-lyase | H2O + trans-dodec-2-enoyl-CoA(4-) ⇌ (S)-3-hydroxylauroyl-CoA | intracellular | 4.2.1.17, 4.2.1.74 | lpg1596 | -
primary_alcohol:NAD+ oxidoreductase | H(+) + NADH(2-) + aldehyde ⇌ NAD(+) + a primary alcohol | intracellular | 1.1.1.1, 1.1.1.71 | lpg2492 | -
Alkane,reduced-rubredoxin:oxygen 1-oxidoreductase | A + dioxygen + a reduced rubredoxin ⇌ H2O + an oxidized rubredoxin + a primary alcohol | intracellular | 1.14.15.3 | lpg2997 | -
Fatty acid,reduced rubredoxin:oxygen oxidoreductase (omega-hydroxylating) | H2O + an oxidized rubredoxin + omega-hydroxy fatty acid ⇌ dioxygen + a reduced rubredoxin + fatty acid anion | intracellular | 1.14.15.3 | lpg2997 | -
Aldehyde:NAD+ oxidoreductase | H2O + aldehyde + NAD(+) ⇌ 2 H(+) + NADH(2-) + fatty acid anion | intracellular | 1.2.1.3, 1.2.1.5 | lpg1351 | -
Fatty acid,reduced-flavoprotein:oxygen oxidoreductase (omega-hydroxylating) | H2O + an oxidized flavoprotein + omega-hydroxy fatty acid ⇌ a reduced flavoprotein + dioxygen + fatty acid anion | intracellular | 1.14.15.3 | lpg2997 | -
(S)-3-Hydroxytetradecanoyl-CoA:NAD+ oxidoreductase | H(+) + NADH(2-) + 3-oxotetradecanoyl-CoA ⇌ (S)-3-hydroxytetradecanoyl-CoA + NAD(+) | intracellular | 1.1.1.211, 1.1.1.35 | lpg1352 or lpg1596 | -
(S)-3-Hydroxytetradecanoyl-CoA hydro-lyase | H2O + trans-tetradec-2-enoyl-CoA ⇌ (S)-3-hydroxytetradecanoyl-CoA | intracellular | 4.2.1.17, 4.2.1.74 | lpg1596 | -
Decanoyl-CoA:(acceptor) 2,3-oxidoreductase | H(+) + FADH2 + trans-dec-2-enoyl-CoA ⇌ H(+) + decanoyl-CoA + FAD | intracellular | 1.3.3.6, 1.3.8.7, 1.3.8.8, 1.3.99.-, 1.3.99.13, 1.3.99.3 | lpg1726 | -
Decanoyl-CoA:acetyl-CoA C-acyltransferase | CoA + 3-oxolauroyl-CoA ⇌ acetyl-CoA(4-) + decanoyl-CoA | intracellular | 2.3.1.155, 2.3.1.16, 2.3.1.9 | lpg1353 | -
butanoyl-CoA:acetyl-CoA C-butanoyltransferase | CoA + 3-oxohexanoyl-CoA ⇌ acetyl-CoA(4-) + butanoyl-CoA | intracellular | 2.3.1.155, 2.3.1.16, 2.3.1.9 | lpg1597 or lpg1825 or lpg1353 | -
Hexanoyl-CoA:acetyl-CoA C-acyltransferase | CoA + 3-oxooctanoyl-CoA ⇌ acetyl-CoA(4-) + hexanoyl-CoA | intracellular | 2.3.1.155, 2.3.1.16, 2.3.1.9 | lpg1353 | -
Octanoyl-CoA:acetyl-CoA C-acyltransferase | CoA + 3-oxodecanoyl-CoA ⇌ acetyl-CoA(4-) + octanoyl-CoA(4-) | intracellular | 2.3.1.155, 2.3.1.16, 2.3.1.9 | lpg1353 | -
Lauroyl-CoA:acetyl-CoA C-acyltransferase | CoA + 3-oxotetradecanoyl-CoA ⇌ acetyl-CoA(4-) + lauroyl-CoA(4-) | intracellular | 2.3.1.155, 2.3.1.16, 2.3.1.9 | lpg1353 | -
myristoyl-CoA:acetylCoA C-myristoyltransferase | CoA + 3-oxopalmitoyl-CoA(4-) ⇌ acetyl-CoA(4-) + myristoyl-CoA(4-) | intracellular | 2.3.1.155, 2.3.1.16, 2.3.1.9 | lpg1353 | -
Acetyl-CoA:acetyl-CoA C-acetyltransferase | CoA + acetoacetyl-CoA(4-) ⇌ 2 acetyl-CoA(4-) | intracellular | 2.3.1.16, 2.3.1.9 | lpg1597 or lpg1825 | -
Tetradecanoyl-CoA:(acceptor) 2,3-oxidoreductase | H(+) + myristoyl-CoA(4-) + FAD ⇌ H(+) + FADH2 + trans-tetradec-2-enoyl-CoA | intracellular | 1.3.3.6, 1.3.8.7, 1.3.8.8, 1.3.8.9, 1.3.99.-, 1.3.99.13, 1.3.99.3 | lpg1726 | -
Lauroyl-CoA:(acceptor) 2,3-oxidoreductase | H(+) + lauroyl-CoA(4-) + FAD ⇌ H(+) + FADH2 + trans-dodec-2-enoyl-CoA(4-) | intracellular | 1.3.3.6, 1.3.8.7, 1.3.8.8, 1.3.99.-, 1.3.99.13, 1.3.99.3 | lpg1726 | -
Octanoyl-CoA:oxygen 2-oxidoreductase | H(+) + octanoyl-CoA(4-) + FAD ⇌ H(+) + FADH2 + trans-oct-2-enoyl-CoA | intracellular | 1.3.3.6, 1.3.8.7, 1.3.8.8, 1.3.99.-, 1.3.99.13, 1.3.99.3 | lpg1726 | -
Hexanoyl-CoA:(acceptor) 2,3-oxidoreductase | H(+) + FADH2 + trans-hex-2-enoyl-CoA ⇌ H(+) + hexanoyl-CoA + FAD | intracellular | 1.3.3.6, 1.3.8.1, 1.3.8.7, 1.3.8.8, 1.3.99.-, 1.3.99.13, 1.3.99.2, 1.3.99.3 | lpg1726 or lpg0868 | -
Butanoyl-CoA:oxygen 2-oxidoreductase | H(+) + crotonoyl-CoA(4-) + FADH2 ⇌ H(+) + butanoyl-CoA + FAD | intracellular | 1.3.3.6, 1.3.8.1, 1.3.8.7, 1.3.99.-, 1.3.99.2, 1.3.99.3 | lpg1726 or lpg0868 | -
Long-chain-fatty-acid:[acyl-carrier-protein] ligase (AMP-forming) | ATP + oleate + holo-[acyl-carrier protein] ⇌ diphosphate(3-) + AMP + acyl-[acyl-carrier protein] | intracellular | 6.2.1.20 | lpg0597 | -
Palmitate:CoA ligase (AMP-forming) | diphosphate(3-) + AMP + palmitoyl-CoA ⇌ palmitate + CoA + ATP | intracellular | 6.2.1.12, 6.2.1.3 | lpg1127 or lpg1554 or lpg2230 | -
cis,cis-3,6-Dodecadienoyl-CoA delta3-cis-delta2-trans-isomerase | trans,cis-Lauro-2,6-dienoyl-CoA ⇌ cis,cis-3,6-Dodecadienoyl-CoA | intracellular | 5.3.3.8 | lpg1596 | -
Glutaryl-CoA:(acceptor) 2,3-oxidoreductase (decarboxylating) | H(+) + CO(2) + crotonoyl-CoA(4-) + FADH2 ⇌ 2 H(+) + glutaryl-CoA(5-) + FAD | intracellular | 1.3.8.6, 1.3.99.7 | lpg2580 | -

Subsystem: Fatty acid degradation